Model Exported from COBRA Toolbox (emilpaulitz/PCM): MetaCyc:5-deoxystrigol biosynthesis
Organism: an organism or community that the file does not name
6 reactions and 3 genes.

- beta-Carotene -> 9-cis-beta-Carotene in the chloroplast. beta-carotene 9-cis-all-trans isomerase, encoded by At1g03055.
- 9-cis-beta-Carotene -> beta-Carotene in the chloroplast. beta-carotene 9-cis-all-trans isomerase (reversible), encoded by At1g03055.
- O2, oxygen + 9-cis-beta-Carotene -> beta-Ionone + 9-cis-10'-Apo-beta-carotenal in the chloroplast. 9-cis-beta-carotene:O2 oxidoreductase (9',10'-cleaving), encoded by At2g44990.
- beta-Ionone + 9-cis-10'-Apo-beta-carotenal -> O2, oxygen + 9-cis-beta-Carotene in the chloroplast. 9-cis-beta-carotene:O2 oxidoreductase (9',10'-cleaving) (reversible), encoded by At2g44990.
- 2 O2, oxygen + 9-cis-10'-Apo-beta-carotenal -> Carlactone + (2E,4E,6E)-7-Hydroxy-4-methylhepta-2,4,6-trienal in the chloroplast. 9-cis-10'-apo-beta-carotenal:O2 oxidoreductase (14,15-cleaving, carlactone-forming), encoded by At4g32810.
- Carlactone + (2E,4E,6E)-7-Hydroxy-4-methylhepta-2,4,6-trienal -> 2 O2, oxygen + 9-cis-10'-Apo-beta-carotenal in the chloroplast. 9-cis-10'-apo-beta-carotenal:O2 oxidoreductase (14,15-cleaving, carlactone-forming) (reversible), encoded by At4g32810.